AGORA2 Streptococcus mutans TCI 86, a genome-scale metabolic model of Streptococcus mutans TCI 86: subsystems with one or two reactions

Zeatin biosynthesis
- ATP + Dimethylallyl diphosphate + H+ <-> Isopentenyladenosine-5-triphosphate + Diphosphate in the cytosol. 2-Isopentenyl-diphosphate:ATP delta2-isopentenyltransferase, encoded by K5I_RS0104225 or WP_019316896.1.
- ADP + Dimethylallyl diphosphate + H+ <-> Isopnetenyladenosine-5-diphosphate + Diphosphate in the cytosol. 2-Isopentenyl-diphosphate:ADP delta2-isopentenyltransferase, encoded by WP_019316896.1 or K5I_RS0104225.

Carbon fixation pathways in prokaryotes
- 3-hydroxypropanoyl-CoA(4-) <-> H2O + acryloyl-CoA(4-) in the cytosol. 3-Hydroxypropionyl-CoA hydro-lyase, encoded by WP_002279164.1.

Aminobenzoate degradation
- 4-nitrophenyl phosphate(2-) + H2O -> H+ + phosphate + 4-Hydroxynitrobenzene, p-Nitrophenol in the cytosol. 4-Nitrophenyl phosphate phosphohydrolase (EC 3.1.3.1, 3.1.3.2, 3.1.3.41), encoded by WP_019323163.1.
- Benzamide + H2O -> benzoate + Ammonium in the cytosol. Acylamide aminohydrolase (EC 3.5.1.4), encoded by K5I_RS0108320.

Steroid metabolism
- Acetyl-CoA + cortisol <-> CoA + Hydrocortisone acetate in the cytosol. Acetyl-CoA:cortisol O-acetyltransferase, encoded by WP_002265713.1.

Biotin metabolism
- 8-Amino-7-oxononanoate + S-Adenosyl-L-methionine <-> S-Adenosyl-4-methylthio-2-oxobutanoate + 7,8-Diaminononanoate in the cytosol. adenosylmethionine-8-amino-7-oxononanoate transaminase (EC 2.6.1.62), encoded by K5I_RS0101605.
- Holocarboxylase (biotin covalent bound to Lys residue of apoC) + ATP + Bicarbonate -> ADP + Carboxybiotin-carboxyl-carrier protein + H+ + phosphate in the cytosol. biotin-carboxyl-carrier-protein:carbon-dioxide ligase (ADP-forming), encoded by unknown gene and K5I_RS0107610 and K5I_RS0107600 and K5I_RS0106865.

Atrazine degradation
- Biuret + H2O <-> Allophanate + Ammonium in the cytosol. biuret amidohydrolase, encoded by WP_002278165.1 or K5I_RS0100635.
- Biuret + H2O + H+ <-> CO2 + Ammonium + Urea in the cytosol. Biuret amidohydrolase, encoded by K5I_RS0100635 or WP_002278165.1.

C5-branched dibasic acid metabolism
- (3S)-Citryl-CoA <-> Acetyl-CoA + H+ + Oxaloacetate in the cytosol. (3S)-citryl-CoA oxaloacetate-lyase (acetyl-CoA-forming), encoded by WP_019323340.1.
- 2-Oxobutanoate + CO2 <-> H+ + Methyloxaloacetate in the cytosol. methyloxaloacetate carboxy-lyase (2-oxobutanoate-forming), encoded by K5I_RS0104085 or WP_018110226.1.

Benzoate degradation
- 2-Carboxy-2,5-dihydro-5-oxofuran-2-acetate + H+ -> 5-Oxo-4,5-dihydrofuran-2-acetate + CO2 in the cytosol. 4-carboxymuconolactone decarboxylase (EC 4.1.1.44), encoded by K5I_RS0102995 or WP_019323113.1.

Toluene degradation
- 4-Methylmuconolactone <-> 3-Methylmuconolactone in the cytosol. 4-Carboxymethyl-4-methylbut-2-en-1,4-olide methylmutase, encoded by WP_002266367.1.

Methane metabolism
- hydroxymethylglutathione + NAD+ <-> S-formylglutathionate(1-) + H+ + NADH in the cytosol. formaldehyde dehydrogenase (EC 1.1.1, 1.1.1.284), encoded by K5I_RS0100530.
- S-(hydroxymethyl)glutathione(1-) + NADP+ <-> S-formylglutathionate(1-) + H+ + NADPH in the cytosol. S-(hydroxymethyl)glutathione:NADP+ oxidoreductase (EC 1.1.1.284), encoded by K5I_RS0100530.

tRNA Charging
- L-Glutamyl-tRNA(Glu) + H+ + NADPH -> L-Glutamate 1-semialdehyde + NADP+ + tRNA (Glu) in the cytosol. glutamyl-tRNA reductase (EC 1.2.1.70), no gene assigned.
- ATP + L-glutamate + tRNA (Glu) -> AMP + L-Glutamyl-tRNA(Glu) + Diphosphate in the cytosol. Glutamyl-tRNA synthetase (EC 6.1.1.17), encoded by K5I_RS0101370.

Geraniol degradation
- H2O + NAD+ + trans-Citral <-> Geranic acid + 2 H+ + NADH in the cytosol. geranial:NAD+ oxidoreductase, encoded by K5I_RS0104315 or WP_002264294.1.

Biosynthesis of siderophore group nonribosomal peptides
- H2O + Isochorismate -> 2,3-Dihydro-2,3-dihydroxybenzoate + Pyruvate in the cytosol. isochorismatase (EC 3.3.2.1), encoded by WP_019318073.1 or I6L88_RS00675 [WP_002263473.1].

Histone phosphorylation
- Protein serine <-> [Protein]-D-serine in the cytosol. [Protein]-L-serine epimerase, encoded by K5I_RS0107520 or racE [WP_002264058.1].
- ATP + Protein histidine -> ADP + H+ + Protein N-pros-phosphohistidine in the cytosol. ATP:protein-L-histidine N(pi)-phosphotransferase, encoded by K5I_RS0108505 or I6L88_RS00060 [WP_002263443.1] or WP_002277691.1 or K5I_RS0105770.

Limonene and pinene degradation
- cis-2-Methyl-5-isopropylhexa-2,5-dienal + H2O + NAD+ <-> cis-2-Methyl-5-isopropylhexa-2,5-dienoic acid + 2 H+ + NADH in the cytosol. cis-2-Methyl-5-isopropylhexa-2,5-dienal dehydrogenase, encoded by WP_002264294.1 or K5I_RS0104315.
- H2O + NAD+ + trans-2-Methyl-5-isopropylhexa-2,5-dienal <-> 2 H+ + NADH + trans-2-Methyl-5-isopropylhexa-2,5-dienoic acid in the cytosol. trans-2-Methyl-5-isopropylhexa-2,5-dienal dehydrogenase, encoded by K5I_RS0104315 or WP_002264294.1.

Primary amine metabolism
- H2O + N-Methyl-2-oxoglutaramate <-> 2-Oxoglutarate + methylammonium in the cytosol. N-Methyl-2-oxoglutaramate methylamidohydrolase, encoded by K5I_RS0103080 or WP_019315323.1.

Cyanoamino acid metabolism
- (Z)-Phenylacetaldehyde oxime <-> Benzyl cyanide + H2O in the cytosol. (Z)-phenylacetaldehyde-oxime hydro-lyase, encoded by K5I_RS0107960 or WP_019323360.1.

Oxidative phosphorylation
- H2O + Diphosphate -> H+ + 2 phosphate in the cytosol. Inorganic Diphosphatase (EC 3.6.1.1), encoded by K5I_RS0107370 or WP_002274790.1.

Lipoate metabolism
- ATP + Lipoate <-> lipoyl-AMP(1-) + Diphosphate in the cytosol. RE1944 (EC 2.3.1.65), encoded by K5I_RS0100580.

Selenoamino acid metabolism
- H2O + Se-Adenosylselenohomocysteine -> Adenosine + Selenohomocysteine in the cytosol. Se-Adenosylselenohomocysteine Hydrolase (EC 3.3.1.1), encoded by WP_019318073.1 or I6L88_RS00675 [WP_002263473.1].

ROS detoxification
- 2 H+ + 2 superoxide -> Hydrogen peroxide + O2 in the cytosol. Superoxide Dismutase (EC 1.15.1.1), encoded by K5I_RS0102755.
- Hydrogen peroxide + Reduced thioredoxin -> 2 H2O + Oxidized thioredoxin in the cytosol. hydrogen peroxide reductase (thioredoxin) (EC 1.11.1.7), encoded by K5I_RS0108120 or I6L88_RS03630 [WP_002268730.1].

Taurine and hypotaurine metabolism
- H2O + Hypotaurine + NAD+ <-> H+ + NADH + Taurine in the cytosol. Hypotaurine:NAD+ Oxidoreductase, encoded by WP_019323178.1.
- L-arginine + Taurine <-> Ornithine + Taurocyamine in the cytosol. L-arginine:taurine amidinotransferase, encoded by K5I_RS0102135.

Others
- ATP + Dephospho-CoA + H+ <-> Adenine + 2-(5-triphosphoribosyl)-3-dephospho-CoA in the cytosol. triphosphoribosyl-dephospho-CoA synthase, encoded by WP_025988425.1 or K5I_RS0103720 or K5I_RS0107310 or upp [WP_002262598.1].

CoA catabolism
- N-[(R)-pantothenoyl]-L-cysteinate + ATP <-> N-((R)-4-Phosphopantothenoyl)-L-cysteine + ADP + H+ in the cytosol. ATP:Pantothenate 4-Phosphotransferase (EC 2.7.1.33), encoded by K5I_RS0105000.

Bile acid synthesis
- NAD+ + 5beta-cholestane-3alpha,7alpha,26-triol <-> H+ + NADH + 3alpha,7alpha-dihydroxy-5beta-cholestan-26-al in the cytosol. Alcohol Dehydrogenase Bile Acid Biosynthesis, encoded by K5I_RS0100650 or K5I_RS0108115.